Starch and sucrose metabolism in Ralstonia solanacearum (strain Po82)
Subsystem of Path2Models BMID000000142090, a genome-scale metabolic model of Ralstonia solanacearum (strain Po82). It holds 23 reactions and 24 genes.
The model assigns no subsystems; reactions are grouped by the KEGG pathway of their KEGG reaction, so a group may be only a fragment of its pathway. Arrows are two-way because the pipeline did not curate directions.

reaction | equation | compartment | EC | gene rule | PMID
MNXR35757_i: alpha-D-Glucose 6-phosphate ketol-isomerase | beta-D-fructofuranose 6-phosphate(2-) ⇌ alpha-D-glucose 6-phosphate(2-) | intracellular | 5.3.1.9 | RSPO_c01756 | -
MNXR34277_i: alpha-D-Glucose 1-phosphate 1,6-phosphomutase | alpha-D-glucose 6-phosphate(2-) ⇌ alpha-D-glucose 1-phosphate(2-) | intracellular | 5.4.2.10, 5.4.2.2, 5.4.2.5, 5.4.2.6, 5.4.2.8 | RSPO_c02678 | -
MNXR37123_i: UTP:alpha-D-glucose-1-phosphate uridylyltransferase | H(+) + diphosphate(3-) + UDP-D-glucose(2-) ⇌ H(+) + UTP (3-) + alpha-D-glucose 1-phosphate(2-) | intracellular | 2.7.7.9 | RSPO_c01193 or RSPO_m00006 | -
MNXR14890_i: ATP:alpha-D-glucose 6-phosphotransferase | H(+) + alpha-D-glucose 6-phosphate(2-) + ADP ⇌ ATP + alpha-D-glucose | intracellular | 2.7.1.1, 2.7.1.2 | RSPO_m01544 | -
MNXR11052_i: sucrose alpha-glucohydrolase | sucrose + H2O ⇌ beta-D-fructofuranose + alpha-D-glucose | intracellular | 3.2.1.20, 3.2.1.21, 3.2.1.22, 3.2.1.26, 3.2.1.48 | RSPO_c02283 or RSPO_m01380 | -
MNXR14508_i: maltose glucohydrolase | maltose + H2O ⇌ 2 alpha-D-glucose | intracellular | 3.2.1.20 | RSPO_c02283 or RSPO_m00233 | -
MNXR14892_i: alpha-D-Glucose 6-phosphate phosphohydrolase | H2O + alpha-D-glucose 6-phosphate(2-) ⇌ phosphate + alpha-D-glucose | intracellular | 3.1.3.9 | RSPO_m01544 | -
MNXR35952_i: ATP:D-fructose 6-phosphotransferase | H(+) + ADP + beta-D-fructofuranose 6-phosphate(2-) ⇌ beta-D-fructofuranose + ATP | intracellular | 2.7.1.1, 2.7.1.4 | RSPO_m01375 | -
MNXR57585_i: Sucrose 6-phosphate fructohydrolase | H2O + Sucrose 6-phosphate ⇌ beta-D-fructofuranose + alpha-D-glucose 6-phosphate(2-) | intracellular | 3.2.1.26, 3.2.1.- | RSPO_m01380 | -
MNXR59394_i: UDPglucose:D-glucose-6-phosphate 1-alpha-D-glucosyltransferase | H(+) + UDP + alpha,alpha-trehalose 6-phosphate(2-) ⇌ alpha-D-glucose 6-phosphate(2-) + UDP-D-glucose(2-) | intracellular | 2.4.1.15 | RSPO_m00887 or RSPO_m01062 | -
MNXR24865_i: UDP-glucose:NAD+ 6-oxidoreductase | H2O + UDP-D-glucose(2-) + 2 NAD(+) ⇌ 3 H(+) + 2 NADH(2-) + UDP-alpha-D-glucuronate(3-) | intracellular | 1.1.1.22 | RSPO_c02444 | -
MNXR35715_i: Pectin pectylhydrolase | H2O + a pectin ⇌ methanol + Pectate | intracellular | 3.1.1.11 | RSPO_m00129 | -
MNXR59302_i: Poly(1,4-alpha-D-galacturonate) galacturonohydrolase | H2O + Pectate ⇌ alpha-D-galacturonate + Pectate | intracellular | 3.2.1.15, 3.2.1.67 | RSPO_m01207 | -
MNXR5121_i: Trehalose-6-phosphate phosphohydrolase | H2O + alpha,alpha-trehalose 6-phosphate(2-) ⇌ alpha,alpha-trehalose + phosphate | intracellular | 3.1.3.12 | RSPO_m00888 | -
MNXR5123_i: alpha,alpha-trehalose glucohydrolase | alpha,alpha-trehalose + H2O ⇌ 2 D-glucopyranose | intracellular | 3.2.1.28 | RSPO_m00289 | -
MNXR59801_i: 1,4-alpha-D-Glucan:1,4-alpha-D-glucan 4-alpha-D-glycosyltransferase | maltose ⇌ D-glucopyranose + linear maltodextrin | intracellular | 2.4.1.25 | RSPO_m00233 or RSPO_c02283 | -
MNXR59322_i: 1,4-alpha-D-Glucan:1,4-alpha-D-glucan 6-alpha-D-(1,4-alpha-D-glucano)-transferase | linear maltodextrin ⇌ starch | intracellular | 2.4.1.18 | RSPO_m00237 | -
MNXR14946_i: 1,4-alpha-D-Glucan glucanohydrolase | starch ⇌ starch + H2O | intracellular | 3.2.1.1 | RSPO_m00238 | -
MNXR61295_i: R09995 | alpha,alpha-trehalose ⇌ starch | intracellular | - | RSPO_m00232 or RSPO_m00234 or RSPO_m00235 | -
MNXR59368_i: ADP-glucose:1,4-alpha-D-glucan 4-alpha-D-glucosyltransferase | linear maltodextrin + ADP ⇌ ADP-D-glucose + linear maltodextrin | intracellular | 2.4.1.21 | RSPO_m00240 | -
MNXR61294_i: alpha-maltose 1-phosphate:(1->4)-alpha-D-glucan 4-alpha-D-maltosyltransferase | linear maltodextrin + phosphate ⇌ alpha-maltose 1-phosphate + linear maltodextrin | intracellular | 2.4.99.16 | RSPO_m00239 | -
MNXR3648_i: Maltose alpha-D-glucosylmutase | alpha,alpha-trehalose ⇌ maltose | intracellular | 5.4.99.16, 5.4.99.6 | RSPO_m00238 | -
MNXR35779_i: 1,4-(1,3;1,4)-beta-D-Glucan 4-glucanohydrolase | H2O + Cellulose ⇌ cellobiose + Cellulose | intracellular | 3.2.1.4, 3.2.1.91 | RSPO_m00159 | -

Genes: RSPO_c01756, RSPO_c02678, RSPO_m01544, RSPO_m01207, RSPO_c01193, RSPO_m00006, RSPO_c02444, RSPO_m00129, RSPO_m01375, RSPO_m01380, RSPO_c02283, RSPO_m00159, RSPO_m00887, RSPO_m01062, RSPO_m00237, RSPO_m00888, RSPO_m00289, RSPO_m00238, RSPO_m00233, RSPO_m00240, RSPO_m00239, RSPO_m00232, RSPO_m00234, RSPO_m00235